De Novo Triacylglycerol Biosynthesis TG(8:0/18:0/i-14:0) (SMP0106468, PW107509)

Organism: Rattus norvegicus
Category: Metabolic

Steps
1. NADH + Dihydroxyacetone phosphate + Hydrogen Ion => NAD + Glycerol 3-phosphate; catalysed by Glycerol-3-phosphate dehydrogenase [NAD(+)], cytoplasmic (Gpd1l)
2. Octanoyl-CoA + Glycerol 3-phosphate => Coenzyme A + LPA(8:0/0:0); catalysed by Glycerol-3-phosphate acyltransferase 2, mitochondrial (Gpat2)
3. Transport: LPA(8:0/0:0) [Mitochondrial Outer Membrane] => LPA(8:0/0:0) [Endoplasmic Reticulum Membrane]
4. LPA(8:0/0:0) + Stearoyl-CoA => Coenzyme A + PA(8:0/18:0); catalysed by 1-acylglycerol-3-phosphate O-acyltransferase 1
5. Water + PA(8:0/18:0) => DG(8:0/18:0/0:0) + Phosphate; catalysed by Lipin 2
6. DG(8:0/18:0/0:0) + Isotetradecanoyl-CoA => Coenzyme A + TG(8:0/18:0/i-14:0); catalysed by Diacylglycerol O-acyltransferase (Dgat1)

Linked pathways
Glycolysis via Dihydroxyacetone phosphate

Proteins
Glycerol-3-phosphate dehydrogenase [NAD(+)] (Gpd1l, D3ZAP9); Glycerol-3-phosphate acyltransferase 2, mitochondrial (Gpat2, D3ZI76); 1-acylglycerol-3-phosphate O-acyltransferase 1; Lipin 2; Diacylglycerol O-acyltransferase 1 (Dgat1, Q9ERM3)

Metabolites
Coenzyme A; DG(8:0/18:0/0:0); Dihydroxyacetone phosphate; Glycerol 3-phosphate; Hydrogen Ion; Isotetradecanoyl-CoA; LPA(8:0/0:0); NAD; NADH; Octanoyl-CoA; PA(8:0/18:0); Phosphate; Stearoyl-CoA; TG(8:0/18:0/i-14:0); Water

Description
A triglyceride (TG, triacylglycerol, TAG, or triacylglyceride) is an ester derived from glycerol and three fatty acids. Triglycerides are the main constituents of body fat in humans and other animals, as well as vegetable fat. They are also present in the blood to enable the bidirectional transference of adipose fat and blood glucose from the liver, and are a major component of human skin oils (Wikipedia). De novo biosynthesis of triglycerides is also known as the phosphatidic acid pathway, and it is mainly associated with the liver and adipose tissue. All membrane-localized enzymes are coloured dark green in the image. First, dihydroxyacetone phosphate (or glycerone phosphate) from glycolysis is used by the cytosolic enzyme glycerol-3-phosphate dehydrogenase [NAD(+)] to synthesize sn-glycerol 3-phosphate. Second, the mitochondrial outer membrane enzyme glycerol-3-phosphate acyltransferase esterifies an acyl-group to the sn-1 position of sn-glycerol 3-phosphate to form 1-acyl-sn-glycerol 3-phosphate (lysophosphatidic acid or LPA). The next three steps are localized to the endoplasmic reticulum membrane. The enzyme 1-acyl-sn-glycerol-3-phosphate acyltransferase converts LPA into phosphatidic acid (1,2-diacyl-sn-glycerol 3-phosphate) by esterifying an acyl-group to the sn-2 position of the glycerol backbone. Next, magnesium-dependent phosphatidate phosphatase catalyzes the conversion of phosphatidic acid into diacylglycerol. Last, the enzyme diacylglycerol O-acyltransferase synthesizes triacylglycerol from diacylglycerol and a fatty acyl-CoA.